# Cardiolipin Biosynthesis CL(8:0/12:0/i-13:0/22:0) (SMP0305242)

Organism: Mus musculus
Category: Metabolite Pathway / Metabolic

## Summary
Cardiolipin (CL) is an important component of the inner mitochondrial membrane where it constitutes about 20% of the total lipid composition. It is essential for the optimal function of numerous enzymes that are involved in mitochondrial energy metabolism (Wikipedia). Cardiolipin biosynthesis occurs mainly in the mitochondria, but there also exists an alternative synthesis route for CDP-diacylglycerol that takes place in the endoplasmic reticulum. This second route may supplement this pathway. All membrane-localized enzymes are coloured dark green in the image. First, dihydroxyacetone phosphate (or glycerone phosphate) from glycolysis is used by the cytosolic enzyme glycerol-3-phosphate dehydrogenase [NAD(+)] to synthesize sn-glycerol 3-phosphate. Second, the mitochondrial outer membrane enzyme glycerol-3-phosphate acyltransferase esterifies an acyl-group to the sn-1 position of sn-glycerol 3-phosphate to form 1-acyl-sn-glycerol 3-phosphate (lysophosphatidic acid or LPA). Third, the enzyme 1-acyl-sn-glycerol-3-phosphate acyltransferase converts LPA into phosphatidic acid (PA or 1,2-diacyl-sn-glycerol 3-phosphate) by esterifying an acyl-group to the sn-2 position of the glycerol backbone. PA is then transferred to the inner mitochondrial membrane to continue cardiolipin synthesis. Fourth, magnesium-dependent phosphatidate cytidylyltransferase catalyzes the conversion of PA into CDP-diacylglycerol. Fifth, CDP-diacylglycerol--glycerol-3-phosphate 3-phosphatidyltransferase synthesizes phosphatidylglycerophosphate (PGP). Sixth, phosphatidylglycerophosphatase and protein-tyrosine phosphatase dephosphorylates PGP to form phosphatidylglycerol (PG). Last, cardiolipin synthase catalyzes the synthesis of cardiolipin by transferring a phosphatidyl group from a second CDP-diacylglycerol to PG. It requires a divalent metal cation cofactor.

## References
PMID 3027100, PMID 3755721, PMID 3015943, PMID 1721057, PMID 16682971, PMID 16141072